Toluene degradation in Pseudomonas putida (strain KT2440)
Subsystem of Path2Models BMID000000141875, a genome-scale metabolic model of Pseudomonas putida (strain KT2440). It holds 9 reactions and 13 genes.
The model assigns no subsystems; reactions are grouped by the KEGG pathway of their KEGG reaction, so a group may be only a fragment of its pathway. Arrows are two-way because the pipeline did not curate directions.

- H(+) + 3-methyl-cis,cis-muconate ⇌ 4-carboxylatomethyl-4-methylbut-2-en-1,4-olide(1-) in the intracellular. 4-Methylmuconolactone lyase (decyclizing) (EC 5.5.1.1, 5.5.1.7), encoded by PP_3715. KEGG R05300.
- 2 H(+) + 3-methyl-cis,cis-muconate ⇌ dioxygen + 4-methylcatechol in the intracellular. 4-Methylcatechol:oxygen 1,2-oxidoreductase(decyclizing) (EC 1.13.11.1), encoded by PP_3166 or PP_3713. KEGG R05299.
- H2O + 3-phenylphenol + NADP(+) ⇌ H(+) + dioxygen + NADPH + toluene in the intracellular. Toluene,NADPH:oxogen oxidoreductase (3-hydroxylating) (EC 1.14.13.-), encoded by PP_1219. KEGG R03562.
- H(+) + 3-methyl-cis,cis-muconate ⇌ 4-carboxylatomethyl-3-methylbut-2-en-1,4-olide(1-) in the intracellular. muconate cycloisomerase (EC 5.5.1.1), encoded by PP_3715. KEGG R09229.
- 4-carboxylatomethyl-3-methylbut-2-en-1,4-olide(1-) ⇌ 4-methyl-3-oxoadipate-enol-lactone in the intracellular. 3-methyl-5-oxo-2,5-dihydrofuran-2-acetate delta3-delat2-isomerase (EC 5.3.3.-, 5.3.3.4, 5.5.1.-), encoded by MetaCyc_GIXO_3790_MONOMER. KEGG R09225.
- H2O + 4-methyl-3-oxoadipate-enol-lactone ⇌ H(+) + 4-methyl-3-oxoadipate in the intracellular. R09226 (EC 3.1.1.-, 3.1.1.24), encoded by MetaCyc_GIXO_1420_MONOMER. KEGG R09226.
- H2O + (E)-2-benzylidenesuccinyl-CoA(5-) ⇌ 2-carboxymethyl-3-hydroxyphenylpropionyl-CoA in the intracellular. R05599 (EC 4.2.1.-), encoded by MetaCyc_GIXO_1453_MONOMER or MetaCyc_GIXO_2280_MONOMER or MetaCyc_GIXO_3346_MONOMER or MetaCyc_GIXO_3360_MONOMER or MetaCyc_GIXO_3802_MONOMER or MetaCyc_GIXO_3808_MONOMER. KEGG R05599.
- H2O + benzaldehyde + NAD(+) ⇌ 2 H(+) + NADH(2-) + benzoate in the intracellular. Benzaldehyde:NAD+ oxidoreductase (EC 1.17.1.4, 1.2.1.21, 1.2.1.24, 1.2.1.28, 1.2.1.29, 1.2.1.3, 1.2.1.36, 1.2.1.39, 1.2.1.5, 1.2.1.64, 1.5.1.12), encoded by MetaCyc_GIXO_1999_MONOMER. KEGG R01419, R01486.
- H2O + 3-hydroxybenzaldehyde + NADP(+) ⇌ 2 H(+) + NADPH + 3-hydroxybenzoate in the intracellular. 3-hydroxybenzaldehyde:NADP+ oxidoreductase (EC 1.2.1.7), encoded by MetaCyc_GIXO_1999_MONOMER. KEGG R07666.